One subsystem of AGORA2 Acinetobacter baumannii Naval 83, a genome-scale metabolic model of Acinetobacter baumannii Naval 83, version 2.01: 12 reactions and 25 genes.

1. Acetyl-CoA:acetoacetyl-CoA transferase, reversible, EC 2.8.3.8
   Acetoacetyl-CoA + Acetate <=> Acetoacetate + Acetyl-CoA  (cytosol)
   Genes: unknown gene and ACINNAV83_RS09495

2. acetoin dehydrogenase complex, EC 2.3.1.190
   (R)-Acetoin + CoA + NAD+ <=> Acetaldehyde + Acetyl-CoA + H+ + NADH  (cytosol)
   Genes: ACINNAV83_RS09665 and ACINNAV83_RS09655 and ACINNAV83_RS09660 and ACINNAV83_RS09650

3. Acetyl-CoA:butyrate-CoA transferase, reversible, EC 2.8.3.8
   Acetate + Butanoyl-CoA <=> Acetyl-CoA + Butyrate  (cytosol)
   Genes: ACINNAV83_RS09495 and unknown gene

4. acyl-CoA dehydrogenase (hexanoyl-CoA), EC 1.3.8.1
   H+ + trans-Hex-2-enoyl-CoA + NADH <=> Hexanoyl-CoA (n-C6:0CoA) + NAD+  (cytosol)
   Genes: ACINNAV83_RS18605 or ACINNAV83_RS20885 or ACINNAV83_RS20340 or ACINNAV83_RS21360 or ACINNAV83_RS08965 or ACINNAV83_RS20615

5. R R butanediol dehydrogenase, EC 1.1.1.4
   R R 2 3 Butanediol + NAD+ <=> (R)-Acetoin + H+ + NADH  (cytosol)
   Genes: ACINNAV83_RS09640

6. Hydroxymethylglutaryl-CoA lyase, EC 4.1.3.4
   Hydroxymethylglutaryl-CoA => Acetoacetate + Acetyl-CoA  (cytosol)
   Genes: ACINNAV83_RS22250 or ACINNAV83_RS22005

7. malate decarboxylating oxidoreductase (decarboxylating), EC 1.1.1.83
   D-Malate + NAD+ => CO2 + NADH + Pyruvate  (cytosol)
   Genes: ACINNAV83_RS15045 and ACINNAV83_RS15045

8. acetoacetyl-CoA reductase reversible
   Acetoacetyl-CoA + H+ + NADPH => (S)-3-hydroxybutanoyl-CoA(4-) + NADP+  (cytosol)
   Genes: ACINNAV83_RS22180

9. (S)-3-Hydroxybutanoyl-coa[c] 3-epimerase, EC 5.1.2.3
   (S)-3-hydroxybutanoyl-CoA(4-) <=> (R)-3-hydroxybutanoyl-CoA(4-)  (cytosol)
   Genes: ACINNAV83_RS17105 or ACINNAV83_RS16560

10. (S,S)-Butane-2,3-diol:NAD+ oxidoreductase, EC 1.1.1.76
   (S,S)-2,3-Butanediol + NAD+ <=> (S)-Acetoin + H+ + NADH  (cytosol)
   Genes: ACINNAV83_RS09640 or ACINNAV83_RS09645

11. acyl-CoA dehydrogenase (butanoyl-CoA), EC 1.3.8.1
   crotonoyl-CoA(4-) + H+ + NADH <=> Butanoyl-CoA + NAD+  (cytosol)
   Genes: (ACINNAV83_RS08965 or ACINNAV83_RS20615 or ACINNAV83_RS20340 or ACINNAV83_RS21360 or ACINNAV83_RS20885 or ACINNAV83_RS18605) or (ACINNAV83_RS19515 or ACINNAV83_RS22140 or ACINNAV83_RS22195 or ACINNAV83_RS08925 or ACINNAV83_RS06345)

12. acyl-CoA dehydrogenase (butanoyl-CoA)
   Butanoyl-CoA + FAD => crotonoyl-CoA(4-) + FADH2  (cytosol)
   Genes: ACINNAV83_RS22270

Genes: ACINNAV83_RS17105, ACINNAV83_RS16560, ACINNAV83_RS09495, ACINNAV83_RS08965, ACINNAV83_RS20615, ACINNAV83_RS20340, ACINNAV83_RS21360, ACINNAV83_RS20885, ACINNAV83_RS18605, ACINNAV83_RS19515, ACINNAV83_RS22140, ACINNAV83_RS22195, ACINNAV83_RS08925, ACINNAV83_RS06345, ACINNAV83_RS22270, ACINNAV83_RS09665, ACINNAV83_RS09655, ACINNAV83_RS09660, ACINNAV83_RS09650, ACINNAV83_RS09640, ACINNAV83_RS22250, ACINNAV83_RS22005, ACINNAV83_RS15045, ACINNAV83_RS22180, ACINNAV83_RS09645

Subsystem: Butanoate metabolism